Folate metabolism in Staphylococcus aureus M0415
Subsystem of AGORA2 Staphylococcus aureus M0415, a genome-scale metabolic model of Staphylococcus aureus M0415, version 2.01. It holds 24 reactions and 18 genes.

1. 4-amino-4-deoxychorismate synthase, EC 2.6.1.85
   chorismate + L-glutamine -> 4-amino-4-deoxychorismate + L-glutamate  (cytosol)
   Genes: 1224930.3.1314_21.peg or 1224930.3.1315_22.peg
   MetaNetX MNXR30623

2. 4-aminobenzoate synthase, EC 4.1.3.38
   4-amino-4-deoxychorismate -> 4-Aminobenzoate + H+ + Pyruvate  (cytosol)
   Genes: 1224930.3.1315_22.peg or 1224930.3.1316.peg
   MetaNetX MNXR467

3. dihydropteroate synthase, EC 2.5.1.15
   2-Amino-4-hydroxy-6-hydroxymethyl-7,8-dihydropteridine + 4-Aminobenzoate -> Dihydropteroate + H2O  (cytosol)
   Genes: B963_RS09645
   MetaNetX MNXR1587

4. dihydrofolate synthase, EC 6.3.2.12
   ATP + Dihydropteroate + L-glutamate -> ADP + 7,8-Dihydrofolate + H+ + phosphate  (cytosol)
   Genes: 1224930.3.2318_11_19.peg
   MetaNetX MNXR32670

5. dihydrofolate reductase, EC 1.5.1.3
   7,8-Dihydrofolate + NADP+ <-> Folate + NADPH  (cytosol)
   Genes: B963_RS14560
   MetaNetX MNXR2269

6. Dihydrofolate Reductase, EC 1.5.1.3
   7,8-Dihydrofolate + H+ + NADPH <-> NADP+ + 5,6,7,8-Tetrahydrofolate  (cytosol)
   Genes: 1224930.3.2087_12.peg
   Rhea 15012; KEGG R00939; MetaNetX MNXR97401

7. TetrahydrofolateL-glutamate gamma-ligase (ADP-forming), EC 6.3.2.17
   ATP + L-glutamate + 5,6,7,8-Tetrahydrofolate -> ADP + H+ + phosphate + Tetrahydrofolyl-[Glu](2)  (cytosol)
   Genes: 1224930.3.2318_11_19.peg
   MetaNetX MNXR82872

8. Formate-Tetrahydrofolate Ligase, EC 6.3.2.17
   ATP + Formate + 5,6,7,8-Tetrahydrofolate -> 10-Formyltetrahydrofolate + ADP + phosphate  (cytosol)
   Genes: B963_RS16010
   MetaNetX MNXR2319

9. Folylpolyglutamate Synthetase (10Fthf), EC 6.3.2.17
   10-Formyltetrahydrofolate + ATP + 4 L-glutamate -> 10-formyltetrahydrofolate-[Glu](5) + ADP + 3 H2O + H+ + phosphate  (cytosol)
   Genes: B963_RS15675 and B963_RS15675
   MetaNetX MNXR81305

10. Methenyltetrahydrofolate Cyclohydrolase, EC 3.5.4.9
   H2O + 5,10-Methenyltetrahydrofolate <-> 10-Formyltetrahydrofolate + H+  (cytosol)
   Genes: B963_RS16010 or (B963_RS12300 and B963_RS12300)
   Rhea 23703; KEGG R01655; MetaNetX MNXR101748

11. dihydropteroate synthase, EC 2.5.1.15
   2-Amino-4-hydroxy-6-hydroxymethyl-7,8-dihydropteridine diphosphate + 4-Aminobenzoate -> Dihydropteroate + Diphosphate  (cytosol)
   Genes: 1224930.3.1116.peg
   MetaNetX MNXR69004

12. alkaline phosphatase (Dihydroneopterin), EC 3.1.3.1
   7,8-dihydroneopterin 3-triphosphate(4-) + 3 H2O -> Dihydroneopterin + 2 H+ + 3 phosphate  (cytosol)
   Genes: B963_RS06900
   MetaNetX MNXR603

13. dihydroneopterin aldolase, EC 4.1.2.25
   Dihydroneopterin -> 2-Amino-4-hydroxy-6-hydroxymethyl-7,8-dihydropteridine + glycolaldehyde  (cytosol)
   Genes: 1224930.3.1117_7.peg
   MetaNetX MNXR1567

14. 2-amino-4-hydroxy-6-hydroxymethyldihydropteridine diphosphokinase, EC 2.7.6.3
   2-Amino-4-hydroxy-6-hydroxymethyl-7,8-dihydropteridine + ATP -> 2-Amino-4-hydroxy-6-hydroxymethyl-7,8-dihydropteridine diphosphate + AMP + H+  (cytosol)
   Genes: 1224930.3.1118.peg
   MetaNetX MNXR55638

15. Meso-diaminopimelate D-dehydrogenase, EC 1.4.1.16
   meso-2,6-Diaminoheptanedioate + H2O + NADP+ <-> H+ + L-2-Amino-6-oxopimelate + NADPH + Ammonium  (cytosol)
   Genes: 1224930.3.2062.peg
   MetaNetX MNXR93769

16. Dihydroneopterin triphosphate pyrophosphatase, EC 3.6.1.-
   7,8-dihydroneopterin 3-triphosphate(4-) + H2O -> Dihydroneopterin monophosphate + H+ + Diphosphate  (cytosol)
   MetaNetX MNXR1717

17. Dihydroneopterin monophosphate dephosphorylase, EC 3.6.1.-
   Dihydroneopterin monophosphate + H2O -> Dihydroneopterin + phosphate  (cytosol)
   MetaNetX MNXR1716

18. 5-Formethyltetrahydrofolate Cyclo-Ligase, EC 6.3.3.2
   5-formyltetrahydrofolate(2-) + ATP -> ADP + 5,10-Methenyltetrahydrofolate + phosphate  (cytosol)
   Genes: B963_RS15160
   Rhea 10491; KEGG R02301; MetaNetX MNXR99668

19. Methylenetetrahydrofolate Dehydrogenase (NADP), EC 1.5.1.5
   5,10-Methylenetetrahydrofolate + NADP+ <-> 5,10-Methenyltetrahydrofolate + NADPH  (cytosol)
   Genes: B963_RS12300 and B963_RS12300
   Rhea 22815; KEGG R01220; MetaNetX MNXR101749

20. methylenetetrahydrofolate reductase NADPH2, EC 1.5.1.20
   5-Methyltetrahydrofolate + NADP+ <-> 2 H+ + 5,10-Methylenetetrahydrofolate + NADPH  (cytosol)
   Genes: B963_RS08985
   MetaNetX MNXR3645

21. GTP 7, 8-8, 9-Dihydrolase, EC 3.5.4.16
   GTP + H2O -> Formamidopyrimidine nucleoside triphosphate  (cytosol)
   Genes: B963_RS09970
   MetaNetX MNXR2834

22. Formamidopyrimidine Nucleoside Triphosphate 7, 8-8, 9-Dihydrolase, EC 3.5.4.16
   Formamidopyrimidine nucleoside triphosphate + H2O -> 2,5-Diaminopyrimidine nucleoside triphosphate + Formate + H+  (cytosol)
   Genes: B963_RS09970
   MetaNetX MNXR85297

23. GTP 7, 8-8, 9-Dihydrolase, EC 3.5.4.16
   2,5-Diaminopyrimidine nucleoside triphosphate -> 2,5-Diamino-6-(5-triphosphoryl-3,4-trihydroxy-2-oxopentyl)- amino-4-oxopyrimidine  (cytosol)
   Genes: B963_RS09970
   MetaNetX MNXR74388

24. 2-Amino-4-Hydroxy-6- (Erythro-1, 2, 3-Trihydroxypropyl) Dihydropteridine Triphosphate 7, 8-8, 9-Dihydrolase, EC 3.5.4.16
   7,8-dihydroneopterin 3-triphosphate(4-) + H2O -> 2,5-Diamino-6-(5-triphosphoryl-3,4-trihydroxy-2-oxopentyl)- amino-4-oxopyrimidine  (cytosol)
   Genes: B963_RS09970
   MetaNetX MNXR74304